Amino Acid Metabolism in an organism or community that the file does not name
Subsystem of E_eligens (behzadk/ParaGEM), a genome-scale metabolic model of an organism or community that the file does not name. It holds 7 reactions and 5 genes.
The model file names no subsystems; reactions are grouped by the subsystem or pathway that their identifiers have in BiGG, VMH, KEGG or MetaCyc, so a group may be only a fragment of its pathway.

reaction | equation | compartment | EC | gene rule | PMID
CSPMDDH: Carboxyspermidine dehydrogenase | L-Aspartate 4-semialdehyde + H+ + Nicotinamide adenine dinucleotide phosphate - reduced + Putrescine → H2O + Nicotinamide adenine dinucleotide phosphate + Carboxyspermidine | cytosol | 1.5.1.43 | ACR72417_1 | -
CSPMDDC: Carboxynorspermidine decarboxylase | H+ + Carboxyspermidine → CO2 + Spermidine | cytosol | 4.1.1.96 | ACR72416_1 | -
PACCOAL2: Phenylacetate-CoA ligase (hydroxyphenylacetate) | ATP + Coenzyme A + 4-Hydroxyphenylacetate → AMP + Diphosphate + 4 Hydroxyphenylacetyl CoA C29H42N7O18P3S | cytosol | 6.2.1.- | - | -
PACCOAL3: Phenylacetate-CoA ligase (indoleacetate) | ATP + Coenzyme A + Indole 3 acetate → AMP + Diphosphate + S-2-(indol-3-yl)acetyl-CoA | cytosol | - | - | -
PLPS: Pyridoxal-5-phosphate synthase | Glyceraldehyde 3-phosphate + L-Glutamine + Alpha-D-Ribose 5-phosphate → L-Glutamate + H+ + 3 H2O + Phosphate + Pyridoxal 5'-phosphate | cytosol | - | ACR73584_1 and ACR73585_1 | -
ORNTAC: Ornithine transacetylase | N2-Acetyl-L-ornithine + L-Glutamate ⇌ N-Acetyl-L-glutamate + Ornithine | cytosol | 2.3.1.35 | ACR71607_1 | -
STPT1: Phosphoserine:homoserine phosphotransferase | L-Homoserine + O-Phospho-L-serine → O-Phospho-L-homoserine + L-Serine | cytosol | - | - | -